1852390.3 (emmamglass/ProbioticsAndWomensHealth): Riboflavin metabolism
Organism: Corynebacterium fournieri
10 reactions and 9 genes.
The model file names no subsystems; reactions are grouped by the subsystem or pathway that their identifiers have in BiGG, VMH, KEGG or MetaCyc, so a group may be only a fragment of its pathway.
Identifiers like acto:C3V41_08570 are KEGG genes, often of other species, which seem to stand in for this genome's matching genes.

1. 5-amino-6-(5-phosphoribitylamino)uracil phosphatase (rxn31834_c), EC 3.1.3.-, 3.1.3.104
   5-Amino-6--5-phosphoribitylaminouracil + H2O => 4--1-D-Ribitylamino-5-aminouracil + Phosphate  (cytosol)
   Genes: acto:C3V41_08570 or lpg:BB562_03270

2. 5-amino-6-(D-ribitylamino)uracil butanedionetransferase (rxn32021_c), EC 2.5.1.78
   3-4-dihydroxy-2-butanone4-phosphate + 4--1-D-Ribitylamino-5-aminouracil => 6-7-Dimethyl-8--1-D-ribityllumazine + 2 H2O + Phosphate + H+  (cytosol)
   Genes: cuv:CUREI_06475

3. 6,7-Dimethyl-8-(1-D-ribityl)lumazine:6,7-dimethyl-8-(1-D-ribityl) (rxn32591_c), EC 2.5.1.9
   H+ + 2 6-7-Dimethyl-8--1-D-ribityllumazine => Riboflavin + 4--1-D-Ribitylamino-5-aminouracil  (cytosol)
   Genes: cuv:CUREI_06485

4. ATP:riboflavin 5'-phosphotransferase (rxn32424_c), EC 2.7.1.26
   ATP + Riboflavin <=> ADP + FMN  (cytosol)
   Genes: cuv:CUREI_07310 or sbr:SY1_23010

5. Fmn Hydrolase (rxn38689_c), EC 3.1.3.-, 3.1.3.102, 3.1.3.2
   FMN + H2O => Riboflavin + Phosphate + H+  (cytosol)
   Genes: lpg:BB562_03270

6. CTP:riboflavin 5'-phosphotransferase (rxn14039_c), EC 2.7.1.161
   CTP + Riboflavin <=> FMN + CDP  (cytosol)
   Genes: ccai:NAS2_0385

7. ATP:FMN adenylyltransferase (rxn33129_c), EC 2.7.7.2
   ATP + FMN => FAD + PPi  (cytosol)
   Genes: cuv:CUREI_07310 or sbr:SY1_23010

8. 5-Amino-6-(5-Phosphoribitylamino)Uracil:Nadp+ 1'-Oxidoreductase (rxn33143_c), EC 1.1.1.193
   NADP + 5-Amino-6--5-phosphoribitylaminouracil <=> 5-Amino-6--5-phosphoribosylaminouracil + NADPH + H+  (cytosol)
   Genes: sco:SCO6058

9. 3,4-Dihydroxy-2-butanone 4-phosphate synthase (rxn32814_c), EC 4.1.99.12
   D-Ribulose5-phosphate => Formate + H+ + 3-4-dihydroxy-2-butanone4-phosphate  (cytosol)
   Genes: cuv:CUREI_06480

10. GTP 7,8-8,9-dihydrolase (diphosphate-forming) (rxn32287_c), EC 3.5.4.25
   3 H2O + GTP => 2,5-Diamino-6-(5'-phosphoribosylamino)-4-pyrimidineone + PPi + Formate + 3 H+  (cytosol)
   Genes: cuv:CUREI_06480